Tetrahydrobiopterin metabolism in Escherichia coli O104 H4 str ON2011
Subsystem of AGORA2 Escherichia coli O104 H4 str ON2011, a genome-scale metabolic model of Escherichia coli O104 H4 str ON2011, version 2.01. It holds 3 reactions and 2 genes.

- 6,7-dihydrobiopterin + H+ + NADH -> NAD+ + 5,6,7,8-tetrahydrobiopterin in the cytosol. 6, 7-Dihydropteridine Reductase (EC 1.5.1.34), encoded by O79_RS0114210.
- GTP + H2O -> 7,8-dihydroneopterin 3-triphosphate(4-) + Formate + H+ in the cytosol. GTP Cyclohydrolase I (EC 3.5.4.16), encoded by 1136218.3.861_1.peg.
- 6,7-dihydrobiopterin + H+ + NADPH -> NADP+ + 5,6,7,8-tetrahydrobiopterin in the cytosol. NADPH:6, 7-Dihydropteridine Oxidoreductase Ec:1.5.1.34, encoded by O79_RS0114210.